Shewanella_baltica_S14_bc11_testmultiplegenomes (TheMEMOLab/SalmonMicrobialGenomeAtlas_SMGA): Nitrogen metabolism
Organism: Shewanella baltica
5 reactions and 3 genes.

1. Cyanate C-N-lyase
   Cyanate + H+ + Bicarbonate ⇌ Carbamate + CO2  (cytosol)
   Genes: Shewanella_baltica_S14_bc11__testmultiplegenomes.RAST.CDS.722

2. carbamate hydro-lyase
   Carbamate + 2 H+ ⇌ CO2 + Ammonium  (cytosol)

3. NADH:hydroxylamine oxidoreductase
   H2O + NAD+ + Ammonium ⇌ 2 H+ + Hydroxylamine + NADH  (cytosol)
   Genes: Shewanella_baltica_S14_bc11__testmultiplegenomes.RAST.CDS.3291

4. nitric oxide dioxygenase, EC 1.14.12.17
   NADH + 2 Nitric oxide + 2 O2 → H+ + NAD+ + 2 Nitrate  (cytosol)
   Genes: Shewanella_baltica_S14_bc11__testmultiplegenomes.RAST.CDS.3480

5. nitric oxide dioxygenase, EC 1.14.12.17
   NADPH + 2 Nitric oxide + 2 O2 → H+ + NADP+ + 2 Nitrate  (cytosol)
   Genes: Shewanella_baltica_S14_bc11__testmultiplegenomes.RAST.CDS.3480